Pathway: Biofilm formation - Escherichia coli - Escherichia coli APEC O1 (APEC)
KEGG pathway ecv02026
Organism: Escherichia coli APEC O1 (APEC) (Prokaryotes > Bacteria > Enterobacteria > Escherichia)
Genes are placed on KEGG's reference pathway by orthology. The organism may not use every step.
Class: Cellular Processes > Cellular community - prokaryotes

Bacteria inhabiting a biofilm are protected from physical stress, antimicrobials, and the host immune system, and thereby cause severe medical, environmental, and technical problems. Biofilm formation in Escherichia coli is regulated by two inversely controlled transcriptional feedforward cascades, the FlhDC/FliA cascade and the sigmaS/MlrA/CsgD cascade, which are active in post-exponentially growing and in stationary phase cells, respectively. Their final outputs, flagella production or the synthesis of the biofilm matrix components curli and cellulose, are mutually exclusive due to complementary sigma factor requirements, the abundant DNA-binding regulator FliZ, and opposite regulation by c-di-GMP. The RNA-binding protein CsrA, a central component of the global regulatory system, inhibits synthesis of the poly-N-acetyl-glucosamine (PGA) exopolysaccharide and glycogen and stimulates the expression of the flagellar master regulator FlhDC. CsrA activity is counteracted by two sRNAs, CsrB and CsrC. The lower figure shows that FlhDC, sigmaS, and CsgD, the transcription factors that control large regulons involved in flagellar and biofilm formation, serve as regulatory hubs for multiple environmental signal integration with a series of sRNAs providing distinct inputs.

Interactions and regulation (reference wiring, genes placed by orthology)
- Key: -> activation, -| inhibition, => induced expression, =| repressed expression, --- binding, -+- dissociation, ..> indirect effect, -/- lost interaction, ... state change.
- crr -> cyaA
- cyaA is linked to crp via 3',5'-Cyclic AMP
- crp => flhD; flhC
- crp -| luxS (indirect effect)
- luxS is linked to R-THMF (relation type not given)
- dksA -| the complex of flhD + flhC (indirect effect)
- the complex of flhD + flhC => flgM; fliA; fliZ
- fliA => yhjJ
- yhjJ is linked to APECO1_306 [ycgR] and yciR via 3',5'-Cyclic diGMP
- yciR -| ydaM; yehV
- ydaM -> yehV
- yehV => csgD
- csgD => csgB; csgA; csgC; yoaD; APECO1_1623 [adrA]
- APECO1_1623 [adrA] is linked to bcsA via 3',5'-Cyclic diGMP
- yoaD is linked to bcsA via 3',5'-Cyclic diGMP
- flgM -| fliA
- fliZ -| rpoS
- rpoS => yegE/yedQ; yciR; ydaM; yehV; csgD; yoaD; APECO1_1623 [adrA]
- rpoS -| the complex of flhD + flhC (indirect effect)
- yegE/yedQ is linked to APECO1_306 [ycgR] and yciR via 3',5'-Cyclic diGMP
- Guanosine 3'-diphosphate 5'-triphosphate/Guanosine 3',5'-bis(diphosphate) -| the complex of flhD + flhC (indirect effect)
- Guanosine 3'-diphosphate 5'-triphosphate/Guanosine 3',5'-bis(diphosphate) -> rpoS
- barA -> uvrY (phosphorylation)
- sdiA => uvrY
- arcB -> arcA (phosphorylation)
- rcsC -> yojN (phosphorylation)
- yojN -> rcsB (phosphorylation)
- Glycine is linked to gcvA (relation type not given)
- gcvA -| gcvR
- envZ -> ompR (phosphorylation)
- 3',5'-Cyclic AMP is linked to crp (relation type not given)
- ydaM -> csgD (indirect effect)

Genes
- crr (APECO1_4128): glucose-specific PTS system enzyme IIA component [K02777; EC 2.7.1.-]
- cyaA (APECO1_2672): adenylate cyclase [K05851; EC 4.6.1.1]
- crp (APECO1_3098): DNA-binding transcriptional dual regulator [K10914]
- flhD (APECO1_940): transcriptional activator FlhD [K02403]
- flhC (APECO1_939): flagellar transcriptional activator FlhC [K02402]
- flgM (APECO1_153): FlgM [K02398]
- fliA (APECO1_963): flagellar biosynthesis sigma factor FliA [K02405]
- fliZ (APECO1_962): conserved hypothetical protein FliZ [K02425]
- dksA (APECO1_1840): DnaK suppressor protein [K06204]
- rpoS (APECO1_3782): sigma factor RpoS [K03087]
- yegE (APECO1_1158): putative sensor-type protein [K21084; EC 2.7.7.65]
- yedQ (APECO1_994): conserved hypothetical protein [K21085; EC 2.7.7.65]
- yhjJ (APECO1_2923): conserved hypothetical protein [K21086; EC 3.1.4.52]
- APECO1_306: conserved hypothetical protein [K21087]
- ydaM (APECO1_493): conserved hypothetical protein [K21088; EC 2.7.7.65]
- yciR (APECO1_444): conserved hypothetical protein [K14051; EC 3.1.4.52]
- yehV (APECO1_4422): MerR-like regulator [K21089]
- csgD (APECO1_125): probable csgAB operon transcriptional regulatory protein [K04333]
- csgB (APECO1_126): minor curlin subunit precursor CsgB [K04335]
- csgA (APECO1_127): curlin major subunit CsgA [K04334]
- csgC (APECO1_128): putative curli production protein CsgC [K04336]
- APECO1_1623: conserved hypothetical protein [K18968; EC 2.7.7.65]
- yoaD (APECO1_872): conserved hypothetical protein [K21090; EC 3.1.4.52]
- bcsA (APECO1_29152): putative ATPases involved in chromosome partitioning [K00694; EC 2.4.1.12]
- luxS (APECO1_3834): S-ribosylhomocysteinase [K07173; EC 4.4.1.21]
- wza (APECO1_1152): putative polysaccharide export protein [K01991]
- sdiA (APECO1_957): DNA-binding transcriptional activator [K07782]
- barA (APECO1_3745): BarA, sensory histidine kinase; two-component regulator with UvrY [K07678; EC 2.7.13.3]
- uvrY (APECO1_956): response regulator [K07689]
- glgC (APECO1_3027): glucose-1-phosphate adenylyltransferase GlgC [K00975; EC 2.7.7.27]
- glgA (APECO1_3028): glycogen synthase GlgA [K00703; EC 2.4.1.21]
- glgP (APECO1_3029): glycogen phosphorylase GlgP [K00688; EC 2.4.1.1]
- malP (APECO1_3049): maltodextrin phosphorylase MalP [K00688; EC 2.4.1.1]
- ycdS (APECO1_115): predicted outer membrane protein [K11935]
- ycdR (APECO1_114): predicted enzyme associated with biofilm formation [K11931; EC 3.5.1.-]
- ycdQ (APECO1_113): predicted glycosyl transferase [K11936; EC 2.4.1.-]
- ycdP (APECO1_112): predicted inner membrane protein [K11937]
- oxyR (APECO1_2504): hydrogen peroxide-inducible genes activator [K04761]
- arcB (APECO1_3225): aerobic respiration control sensor protein ArcB [K07648; EC 2.7.13.3]
- arcA (APECO1_1978): global response regulator [K07773]
- rcsC (APECO1_4341): hybrid sensory kinase in two-component regulatory system with RcsB and RojN [K07677; EC 2.7.13.3]
- yojN (APECO1_4343): putative sensor-like histidine kinase YojN [K07676; EC 2.7.13.3]
- rcsB (APECO1_4342): DNA-binding response regulator in two-component regulatory system with RcsC and YojN [K07687]
- rcsA (APECO1_990): positive regulator for ctr capsule biosynthesis, positive transcription factor [K07781]
- gcvA (APECO1_3723): positive regulator of gcv operon [K03566]
- gcvR (APECO1_4078): DNA-binding transcriptional repressor, regulatory protein accessory to GcvA [K03567]
- envZ (APECO1_3060): osmolarity sensor protein EnvZ [K07638; EC 2.7.13.3]
- ompR (APECO1_3059): osmolarity response regulator OmpR [K07659]
